Cardiolipin Biosynthesis CL(13:0/a-15:0/21:0/a-21:0) (SMP0196549)

Organism: Homo sapiens
Category: Metabolite Pathway / Metabolic

Description:
Cardiolipin (CL) is an important component of the inner mitochondrial membrane where it constitutes about 20% of the total lipid composition. It is essential for the optimal function of numerous enzymes that are involved in mitochondrial energy metabolism (Wikipedia). Cardiolipin biosynthesis occurs mainly in the mitochondria, but there also exists an alternative synthesis route for CDP-diacylglycerol that takes place in the endoplasmic reticulum. This second route may supplement this pathway. All membrane-localized enzymes are coloured dark green in the image. First, dihydroxyacetone phosphate (or glycerone phosphate) from glycolysis is used by the cytosolic enzyme glycerol-3-phosphate dehydrogenase [NAD(+)] to synthesize sn-glycerol 3-phosphate. Second, the mitochondrial outer membrane enzyme glycerol-3-phosphate acyltransferase esterifies an acyl-group to the sn-1 position of sn-glycerol 3-phosphate to form 1-acyl-sn-glycerol 3-phosphate (lysophosphatidic acid or LPA). Third, the enzyme 1-acyl-sn-glycerol-3-phosphate acyltransferase converts LPA into phosphatidic acid (PA or 1,2-diacyl-sn-glycerol 3-phosphate) by esterifying an acyl-group to the sn-2 position of the glycerol backbone. PA is then transferred to the inner mitochondrial membrane to continue cardiolipin synthesis. Fourth, magnesium-dependent phosphatidate cytidylyltransferase catalyzes the conversion of PA into CDP-diacylglycerol. Fifth, CDP-diacylglycerol--glycerol-3-phosphate 3-phosphatidyltransferase synthesizes phosphatidylglycerophosphate (PGP). Sixth, phosphatidylglycerophosphatase and protein-tyrosine phosphatase dephosphorylates PGP to form phosphatidylglycerol (PG). Last, cardiolipin synthase catalyzes the synthesis of cardiolipin by transferring a phosphatidyl group from a second CDP-diacylglycerol to PG. It requires a divalent metal cation cofactor.

References:
PMID 16678169, PMID 21173190, PMID 22409430, PMID 18238778, PMID 16460752, PMID 24549054, PMID 7772607, PMID 14702039, PMID 17974005